Path2Models BMID000000141620: Terpenoid backbone biosynthesis
Organism: Streptococcus equi subsp. zooepidemicus
13 reactions and 11 genes.
The model assigns no subsystems; reactions are grouped by the KEGG pathway of their KEGG reaction, so a group may be only a fragment of its pathway. Arrows are two-way because the pipeline did not curate directions.

1. acetyl-CoA:acetoacetyl-CoA C-acetyltransferase (thioester-hydrolysing, carboxymethyl-forming), EC 2.3.3.10, 4.1.3.5
   H(+) + CoA + (3S)-3-hydroxy-3-methylglutaryl-CoA(5-) <-> acetoacetyl-CoA(4-) + H2O + acetyl-CoA(4-)  (intracellular)
   Genes: SZO_08880
   KEGG R01978

2. Acetyl-CoA:acetyl-CoA C-acetyltransferase, EC 2.3.1.16, 2.3.1.9
   CoA + acetoacetyl-CoA(4-) <-> 2 acetyl-CoA(4-)  (intracellular)
   Genes: SZO_05190 or SZO_05710
   KEGG R00238

3. ATP:4-(Cytidine 5'-diphospho)-2-C-methyl-D-erythritol 2-phosphotransferase, EC 2.7.1.148
   H(+) + 4-CDP-2-C-methyl-D-erythritol 2-phosphate + ADP <-> 4-CDP-2-C-methyl-D-erythritol(2-) + ATP  (intracellular)
   Genes: SZO_00860
   KEGG R05634

4. (R)-Mevalonate:NAD+ oxidoreductase (CoA-acetylating), EC 1.1.1.88
   2 H(+) + 2 NADH(2-) + (3S)-3-hydroxy-3-methylglutaryl-CoA(5-) <-> CoA + (R)-mevalonate + 2 NAD(+)  (intracellular)
   Genes: SZO_08870
   KEGG R02081

5. ATP:(R)-mevalonate 5-phosphotransferase, EC 2.7.1.36
   H(+) + (R)-5-phosphonatomevalonate(3-) + ADP <-> ATP + (R)-mevalonate  (intracellular)
   Genes: SZO_08830
   KEGG R02245

6. (R)-Mevalonate:NADP+ oxidoreductase (CoA acylating), EC 1.1.1.34
   2 H(+) + (3S)-3-hydroxy-3-methylglutaryl-CoA(5-) + 2 NADPH <-> CoA + (R)-mevalonate + 2 NADP(+)  (intracellular)
   Genes: SZO_08870
   KEGG R02082

7. Isopentenyl-diphosphate delta3-delta2-isomerase, EC 5.3.3.2
   Dimethylallyl diphosphate <-> Isopentenyl diphosphate  (intracellular)
   Genes: SZO_08860
   KEGG R01123

8. ATP:(R)-5-diphosphomevalonate carboxy-lyase (adding ATP; isopentenyl-diphosphate-forming), EC 4.1.1.33
   H(+) + CO(2) + ADP + Isopentenyl diphosphate + phosphate <-> ATP + (R)-Mevalonate-5-diphosphate  (intracellular)
   Genes: SZO_08840
   KEGG R01121

9. ATP:(R)-5-phosphomevalonate phosphotransferase, EC 2.7.4.2
   (R)-Mevalonate-5-diphosphate + ADP <-> H(+) + ATP + (R)-5-phosphonatomevalonate(3-)  (intracellular)
   Genes: SZO_08850
   KEGG R03245

10. GPPSYN-RXN, EC 2.5.1.1, 2.5.1.10, 2.5.1.29
   Dimethylallyl diphosphate + Isopentenyl diphosphate <-> Geranyl diphosphate + diphosphate(3-)  (intracellular)
   Genes: SZO_13770
   KEGG R01658

11. Geranyl-diphosphate:isopentenyl-diphosphate geranyltrans-transferase, EC 2.5.1.1, 2.5.1.10, 2.5.1.29
   Geranyl diphosphate + Isopentenyl diphosphate <-> diphosphate(3-) + Farnesyl diphosphate  (intracellular)
   Genes: SZO_13770
   KEGG R02003

12. (2E,6E)-farnesyl-diphosphate:isopentenyl-diphosphate cistransferase (adding 8 isopentenyl units), EC 2.5.1.31
   Farnesyl diphosphate + 8 Isopentenyl diphosphate <-> 8 diphosphate(3-) + Undecaprenyl diphosphate  (intracellular)
   Genes: SZO_01990
   KEGG R06447

13. trans,trans-Farnesyl-diphosphate:isopentenyl-diphosphate farnesyltranstransferase, EC 2.5.1.29
   Farnesyl diphosphate + Isopentenyl diphosphate <-> diphosphate(3-) + Geranylgeranyl diphosphate  (intracellular)
   Genes: SZO_13770
   KEGG R02061